Galactose metabolism in Clostridium tyrobutyricum UC7086
Subsystem of Clostridium_tyrobutyricum_UC7086_SEED_model (marcelo-nd/bacarena_DF), a genome-scale metabolic model of Clostridium tyrobutyricum UC7086. It holds 4 reactions and 7 genes.
The model file names no subsystems; reactions are grouped by the subsystem or pathway that their identifiers have in BiGG, VMH, KEGG or MetaCyc, so a group may be only a fragment of its pathway.

1. ATP:D-tagatose-6-phosphate 1-phosphotransferase (rxn02314_c0), EC 2.7.1.11, 2.7.1.144, 2.7.1.56
   ATP + D-Tagatose 6-phosphate <=> ADP + H+ + D-Tagatose 1,6-biphosphate  (cytosol_0)
   Genes: (unknown gene and fig|1212547.3.peg.1226) or (fig|1212547.3.peg.2918 or fig|1212547.3.peg.1476)

2. UDPglucose 4-epimerase (rxn00214_c0), EC 5.1.3.2
   UDP-glucose <=> UDP-galactose  (cytosol_0)
   Genes: fig|1212547.3.peg.2885 or fig|1212547.3.peg.2313

3. sucrose glucohydrolase (rxn00575_c0), EC 3.2.1.10, 3.2.1.20, 3.2.1.48
   H2O + Sucrose => D-Glucose + D-Fructose  (cytosol_0)
   Genes: fig|1212547.3.peg.1298

4. 2 dehydro 3 deoxy D galactonate 6 phosphate D glyceraldehyde 3 phosphate lyase pyruvate forming (rxn00783_c0), EC 4.1.2.21, 4.1.2.55
   2-Dehydro-3-deoxy-D-galactonate 6-phosphate <=> Pyruvate + Glyceraldehyde3-phosphate  (cytosol_0)
   Genes: fig|1212547.3.peg.526

Genes: fig|1212547.3.peg.1226, fig|1212547.3.peg.2918, fig|1212547.3.peg.1476, fig|1212547.3.peg.2885, fig|1212547.3.peg.2313, fig|1212547.3.peg.1298, fig|1212547.3.peg.526